# Metabolic pathways - Nocardioides euryhalodurans (part 4 of 7)
KEGG pathway noy01100
Organism: Nocardioides euryhalodurans (Prokaryotes > Bacteria > Actinomycetota > Nocardioides)
Projected from a reference pathway through KEGG orthologs, so not all of it need apply to this organism.

Phenylacetate degradation, phenylaxetate => acetyl-CoA/succinyl-CoA (module M00878, partly present):
(2) Phenylacetyl-CoA <=> 2-(1,2-Epoxy-1,2-dihydrophenyl)acetyl-CoA. Phenylacetyl-CoA + Oxygen + NADPH + H+ <=> 2-(1,2-Epoxy-1,2-dihydrophenyl)acetyl-CoA + H2O + NADP+ (R09838, EC 1.14.13.149). Catalysed by ring-1,2-phenylacetyl-CoA epoxidase subunit PaaA: paaA (EXE57_19080); ring-1,2-phenylacetyl-CoA epoxidase subunit PaaB: EXE57_19085; ring-1,2-phenylacetyl-CoA epoxidase subunit PaaC: paaI (EXE57_19090); ring-1,2-phenylacetyl-CoA epoxidase subunit PaaD: paaJ (EXE57_19095); ring-1,2-phenylacetyl-CoA epoxidase subunit PaaE: paaK (EXE57_19100).
(3) 2-(1,2-Epoxy-1,2-dihydrophenyl)acetyl-CoA <=> 2-Oxepin-2(3H)-ylideneacetyl-CoA (R09837, EC 5.3.3.18). Catalysed by 2-(1,2-epoxy-1,2-dihydrophenyl)acetyl-CoA isomerase: EXE57_16585.
(4) 2-Oxepin-2(3H)-ylideneacetyl-CoA <=> 3-Oxo-5,6-dehydrosuberyl-CoA semialdehyde. Reaction R09836. No gene is listed for this step.
(5) 3-Oxo-5,6-dehydrosuberyl-CoA semialdehyde <=> 3-Oxo-5,6-dehydrosuberyl-CoA. Reaction R09820. No gene is listed for this step.
(6) 3-Oxo-5,6-dehydrosuberyl-CoA <=> 5-Carboxy-2-pentenoyl-CoA. 3-Oxo-5,6-dehydrosuberyl-CoA + CoA <=> 5-Carboxy-2-pentenoyl-CoA + Acetyl-CoA (R09839, EC 2.3.1.223). Catalysed by 2-(1,2-epoxy-1,2-dihydrophenyl)acetyl-CoA isomerase: EXE57_16585.
(7) 5-Carboxy-2-pentenoyl-CoA <=> (3S)-3-Hydroxyadipyl-CoA. 5-Carboxy-2-pentenoyl-CoA + H2O <=> (3S)-3-Hydroxyadipyl-CoA (R06942, EC 4.2.1.17). Catalysed by enoyl-CoA hydratase: EXE57_04865, EXE57_06075; 3-hydroxyacyl-CoA dehydrogenase / enoyl-CoA hydratase / 3-hydroxybutyryl-CoA epimerase: EXE57_12725.
(8) (3S)-3-Hydroxyadipyl-CoA <=> 3-Oxoadipyl-CoA. (3S)-3-Hydroxyadipyl-CoA + NAD+ <=> 3-Oxoadipyl-CoA + NADH + H+ (R06941, EC 1.1.1.157, 1.1.1.35). Catalysed by 3-hydroxybutyryl-CoA dehydrogenase: EXE57_05050; 3-hydroxyacyl-CoA dehydrogenase / enoyl-CoA hydratase / 3-hydroxybutyryl-CoA epimerase: EXE57_12725.
(9) 3-Oxoadipyl-CoA <=> Succinyl-CoA. Reaction R00829. No gene is listed for this step.

Pyrimidine deoxyribonucleotide biosynthesis, UDP => dTTP (module M00938, partly present):
(1) UDP <=> dUDP. Reaction R02018 (EXE57_08220), as in step 7 of module M00053.
(2) dUDP <=> dUTP. Reaction R02331 (EXE57_17850), as in step 8 of module M00053.
(3) dUTP <=> dUMP. dUTP + H2O <=> dUMP + Diphosphate (R02100, EC 3.6.1.23). Catalysed by dUTP diphosphatase: EXE57_00680.
(4) dUMP <=> dTMP. dUMP + 5,10-Methylenetetrahydrofolate <=> Dihydrofolate + dTMP (R02101, EC 2.1.1.45). Catalysed by thymidylate synthase: EXE57_03640.
(5) dTMP <=> dTDP. ATP + dTMP <=> ADP + dTDP (R02094, EC 2.7.4.9). Catalysed by dTMP kinase: tmk (EXE57_10180).
(6) dTDP <=> dTTP. ATP + dTDP <=> ADP + dTTP (R02093, EC 2.7.4.6). Catalysed by nucleoside-diphosphate kinase: EXE57_17850.

Purine degradation, xanthine => urea (module M00546, partly present):
(1) Xanthine <=> Urate. Reaction R02103 (EXE57_07435, EXE57_07430), as in step 7 of module M00958.
(2) Urate <=> 5-Hydroxyisourate. Urate + Oxygen + H2O <=> 5-Hydroxyisourate + Hydrogen peroxide (R02106, EC 1.7.3.3). Catalysed by urate oxidase: pucL (EXE57_07460).
(3) 5-Hydroxyisourate <=> 5-Hydroxy-2-oxo-4-ureido-2,5-dihydro-1H-imidazole-5-carboxylate. 5-Hydroxyisourate + H2O <=> 5-Hydroxy-2-oxo-4-ureido-2,5-dihydro-1H-imidazole-5-carboxylate (R06601, EC 3.5.2.17). Catalysed by 5-hydroxyisourate hydrolase: uraH (EXE57_07450).
(4) 5-Hydroxy-2-oxo-4-ureido-2,5-dihydro-1H-imidazole-5-carboxylate <=> (S)-Allantoin. 5-Hydroxy-2-oxo-4-ureido-2,5-dihydro-1H-imidazole-5-carboxylate <=> (S)-Allantoin + CO2 (R06604, EC 4.1.1.97). Catalysed by 2-oxo-4-hydroxy-4-carboxy-5-ureidoimidazoline decarboxylase: uraD (EXE57_07455).
(5) (S)-Allantoin <=> Allantoate. (S)-Allantoin + H2O <=> Allantoate (R02425, EC 3.5.2.5). Catalysed by allantoinase: allB (EXE57_07445).
(6) Allantoate <=> Urea. Reaction R02422. No gene is listed for this step.

NAD biosynthesis, tryptophan => quinolinate => NAD (module M00912, partly present):
(1) L-Tryptophan <=> L-Formylkynurenine. L-Tryptophan + Oxygen <=> L-Formylkynurenine (R00678, EC 1.13.11.11). Catalysed by tryptophan 2,3-dioxygenase: EXE57_01055.
(2) L-Formylkynurenine <=> L-Kynurenine. Reaction R01959. No gene is listed for this step.
(3) L-Kynurenine <=> 3-Hydroxy-L-kynurenine. Reaction R01960. No gene is listed for this step.
(4) 3-Hydroxy-L-kynurenine <=> 3-Hydroxyanthranilate. 3-Hydroxy-L-kynurenine + H2O <=> 3-Hydroxyanthranilate + L-Alanine (R02668, EC 3.7.1.3). Catalysed by kynureninase: EXE57_18145.
(5) 3-Hydroxyanthranilate <=> 2-Amino-3-carboxymuconate semialdehyde. Reaction R02665. No gene is listed for this step.
(6) 2-Amino-3-carboxymuconate semialdehyde <=> Quinolinate. Quinolinate + H2O <=> 2-Amino-3-carboxymuconate semialdehyde (R04293). Non-enzymatic.
(7) Quinolinate <=> Nicotinate D-ribonucleotide. Reaction R03348 (EXE57_09910), as in step 3 of module M00115.
(8) Nicotinate D-ribonucleotide <=> Deamino-NAD+. Reaction R03005 (EXE57_04835), as in step 4 of module M00115.
(9) Deamino-NAD+ <=> NAD+. Reaction R00257 (EXE57_04155), as in step 5 of module M00115.

Tyrosine degradation, tyrosine => homogentisate (module M00044, partly present):
(1) L-Tyrosine <=> 3-(4-Hydroxyphenyl)pyruvate. L-Tyrosine + 2-Oxoglutarate <=> 3-(4-Hydroxyphenyl)pyruvate + L-Glutamate (R00734, EC 2.6.1.9). Catalysed by histidinol-phosphate aminotransferase: EXE57_00230, hisC.
(2) 3-(4-Hydroxyphenyl)pyruvate <=> Homogentisate. 3-(4-Hydroxyphenyl)pyruvate + Oxygen <=> Homogentisate + CO2 (R02521, EC 1.13.11.27). Catalysed by 4-hydroxyphenylpyruvate dioxygenase: hppD (EXE57_17195).
(3) Homogentisate <=> 4-Maleylacetoacetate. Homogentisate + Oxygen <=> 4-Maleylacetoacetate (R02519, EC 1.13.11.5). Catalysed by homogentisate 1,2-dioxygenase: EXE57_09270.
(4) 4-Maleylacetoacetate <=> 4-Fumarylacetoacetate. Reaction R03181. No gene is listed for this step.
(5) 4-Fumarylacetoacetate <=> Acetoacetate + Fumarate. Acetoacetate + Fumarate <=> 4-Fumarylacetoacetate + H2O (R01364, EC 3.7.1.2). Catalysed by fumarylacetoacetase: fahA (EXE57_09365).

Molybdenum cofactor biosynthesis, GTP => molybdenum cofactor (module M00880, partly present):
(1) GTP <=> (8S)-3',8-Cyclo-7,8-dihydroguanosine 5'-triphosphate. GTP + S-Adenosyl-L-methionine + Reduced acceptor <=> (8S)-3',8-Cyclo-7,8-dihydroguanosine 5'-triphosphate + 5'-Deoxyadenosine + L-Methionine + Acceptor (R09394, EC 4.1.99.22). Catalysed by GTP 3',8-cyclase: moaA (EXE57_01450).
(2) (8S)-3',8-Cyclo-7,8-dihydroguanosine 5'-triphosphate <=> Precursor Z. (8S)-3',8-Cyclo-7,8-dihydroguanosine 5'-triphosphate + H2O <=> Precursor Z + Diphosphate (R11372, EC 4.6.1.17). Catalysed by cyclic pyranopterin monophosphate synthase: moaC (EXE57_08605).
(3) Precursor Z <=> Molybdopterin. Precursor Z + 2 Thiocarboxy-[sulfur-carrier protein] <=> Molybdopterin + 2 Sulfur-carrier protein (R09395, EC 2.8.1.12). Catalysed by molybdopterin synthase catalytic subunit: EXE57_06050.
(4) Molybdopterin <=> Adenylated molybdopterin. Reaction R09726. No gene is listed for this step.
(5) Adenylated molybdopterin <=> Molybdoenzyme molybdenum cofactor. Adenylated molybdopterin + Molybdate <=> Molybdoenzyme molybdenum cofactor + AMP + H2O (R09735, EC 2.10.1.1). Catalysed by molybdopterin molybdotransferase: EXE57_08610.

Galactofuranan biosynthesis, decaprenyl phosphate + UDP-GlcNAc (+ dTDP-Rha/UDP-Galf) => GL-5 (module M00888, partly present):
(1) Decaprenol phosphate + UDP-N-acetyl-D-glucosamine <=> GlcNAc-pyrophosphoryldecaprenol. UDP-N-acetyl-D-glucosamine + Decaprenol phosphate <=> UMP + GlcNAc-pyrophosphoryldecaprenol (R12075, EC 2.7.8.35). Catalysed by UDP-GlcNAc:undecaprenyl-phosphate/decaprenyl-phosphate GlcNAc-1-phosphate transferase: EXE57_05180.
(2) GlcNAc-pyrophosphoryldecaprenol + dTDP-L-rhamnose <=> Rhamnosyl-N-acetyl-glucosaminyl-decaprenyl diphosphate. Reaction R12077. No gene is listed for this step.
(3) Rhamnosyl-N-acetyl-glucosaminyl-decaprenyl diphosphate + UDP-alpha-D-galactofuranose <=> Glycolipid 3. UDP-alpha-D-galactofuranose + Rhamnosyl-N-acetyl-glucosaminyl-decaprenyl diphosphate <=> UDP + Glycolipid 3 (R12078, EC 2.4.1.287). Catalysed by rhamnopyranosyl-N-acetylglucosaminyl-diphospho-decaprenol beta-1,3/1,4-galactofuranosyltransferase: EXE57_06605, EXE57_06610.
(4) Glycolipid 3 <=> Glycolipid 4. UDP-alpha-D-galactofuranose + Glycolipid 3 <=> UDP + Glycolipid 4 (R12079, EC 2.4.1.287). Catalysed by rhamnopyranosyl-N-acetylglucosaminyl-diphospho-decaprenol beta-1,3/1,4-galactofuranosyltransferase: EXE57_06605, EXE57_06610.
(5) Glycolipid 4 <=> Glycolipid 5. UDP-alpha-D-galactofuranose + Glycolipid 4 <=> UDP + Glycolipid 5 (R12080, EC 2.4.1.288). Catalysed by galactofuranosylgalactofuranosylrhamnosyl-N-acetylglucosaminyl-diphospho-decaprenol beta-1,5/1,6-galactofuranosyltransferase: EXE57_06595.

Phenylalanine biosynthesis, chorismate => phenylpyruvate => phenylalanine (module M00024, partly present):
(1) Chorismate <=> Prephenate (R01715, EC 5.4.99.5). Catalysed by chorismate mutase: aroH (EXE57_02570).
(2) Prephenate <=> Phenylpyruvate. Prephenate <=> Phenylpyruvate + H2O + CO2 (R01373, EC 4.2.1.51). Catalysed by prephenate dehydratase: EXE57_11160.
(3) Phenylpyruvate <=> L-Phenylalanine. L-Phenylalanine + 2-Oxoglutarate <=> Phenylpyruvate + L-Glutamate (R00694, EC 2.6.1.9). Catalysed by histidinol-phosphate aminotransferase: EXE57_00230, hisC.

GABA (gamma-Aminobutyrate) shunt (module M00027, partly present):
(1) L-Glutamate <=> 4-Aminobutanoate. L-Glutamate <=> 4-Aminobutanoate + CO2 (R00261, EC 4.1.1.15). Catalysed by glutamate decarboxylase: EXE57_10965.
(2) 4-Aminobutanoate <=> Succinate semialdehyde. Reaction R01648 or R10178. No gene is listed for this step.
(3) Succinate semialdehyde <=> Succinate. Succinate semialdehyde + NAD+ + H2O <=> Succinate + NADH + H+ (R00713, EC 1.2.1.16). Catalysed by succinate-semialdehyde dehydrogenase / glutarate-semialdehyde dehydrogenase: EXE57_07480, EXE57_12605, EXE57_13185. Alternatively: Succinate semialdehyde + NADP+ + H2O <=> Succinate + NADPH + H+ (R00714, EC 1.2.1.16, 1.2.1.79). Catalysed by succinate-semialdehyde dehydrogenase / glutarate-semialdehyde dehydrogenase: EXE57_07480, EXE57_12605, EXE57_13185.

Histidine degradation, histidine => N-formiminoglutamate => glutamate (module M00045, partly present):
(1) L-Histidine <=> Urocanate. L-Histidine <=> Urocanate + Ammonia (R01168, EC 4.3.1.3). Catalysed by histidine ammonia-lyase: hutH (EXE57_13515).
(2) Urocanate <=> 4-Imidazolone-5-propanoate. 4-Imidazolone-5-propanoate <=> Urocanate + H2O (R02914, EC 4.2.1.49). Catalysed by urocanate hydratase: hutU (EXE57_13520).
(3) 4-Imidazolone-5-propanoate <=> N-Formimino-L-glutamate. 4-Imidazolone-5-propanoate + H2O <=> N-Formimino-L-glutamate (R02288, EC 3.5.2.7). Catalysed by imidazolonepropionase: EXE57_13580.
(4) N-Formimino-L-glutamate <=> N-Formyl-L-glutamate. Reaction R02286. No gene is listed for this step.
(5) N-Formyl-L-glutamate <=> L-Glutamate. Reaction R00525. No gene is listed for this step.

Assimilatory sulfate reduction, sulfate => H2S (module M00176, partly present):
(1) Sulfate <=> Adenylyl sulfate. ATP + Sulfate <=> Diphosphate + Adenylyl sulfate (R00529, EC 2.7.7.4). Catalysed by sulfate adenylyltransferase subunit 1: cysN (EXE57_14800); sulfate adenylyltransferase subunit 2: cysD (EXE57_14805); sulfate adenylyltransferase: cysC (EXE57_14825).
(2) Adenylyl sulfate <=> 3'-Phosphoadenylyl sulfate. Reaction R00509. No gene is listed for this step.
(3) 3'-Phosphoadenylyl sulfate <=> Sulfite. Thioredoxin + 3'-Phosphoadenylyl sulfate <=> Thioredoxin disulfide + Sulfite + Adenosine 3',5'-bisphosphate (R02021, EC 1.8.4.8). Catalysed by phosphoadenosine phosphosulfate reductase: EXE57_03400.
(4) Sulfite <=> Hydrogen sulfide. Hydrogen sulfide + 6 Oxidized ferredoxin + 3 H2O <=> Sulfite + 6 Reduced ferredoxin + 6 H+ (R00859, EC 1.8.7.1). Catalysed by sulfite reductase (ferredoxin): EXE57_03395.

Isoleucine biosynthesis, pyruvate => 2-oxobutanoate (module M00535, partly present):
(1) Pyruvate <=> (R)-2-Methylmalate. Reaction R07399. No gene is listed for this step.
(2) (R)-2-Methylmalate <=> 2-Methylmaleate. (R)-2-Methylmalate <=> 2-Methylmaleate + H2O (R03896, EC 4.2.1.35). Catalysed by 3-isopropylmalate/(R)-2-methylmalate dehydratase large subunit: leuC; 3-isopropylmalate/(R)-2-methylmalate dehydratase small subunit: leuD.
(3) 2-Methylmaleate <=> D-erythro-3-Methylmalate. 2-Methylmaleate + H2O <=> D-erythro-3-Methylmalate (R03898, EC 4.2.1.35). Catalysed by 3-isopropylmalate/(R)-2-methylmalate dehydratase large subunit: leuC; 3-isopropylmalate/(R)-2-methylmalate dehydratase small subunit: leuD.
(4) D-erythro-3-Methylmalate <=> 2-Oxobutanoate. 2-Oxobutanoate + CO2 + NADH + H+ <=> D-erythro-3-Methylmalate + NAD+ (R00994, EC 1.1.1.85). Catalysed by 3-isopropylmalate dehydrogenase: EXE57_18245.

Galactose degradation, Leloir pathway, galactose => alpha-D-glucose-1P (module M00632, partly present):
(1) D-Galactose <=> alpha-D-Galactose (R10619, EC 5.1.3.3). Catalysed by aldose 1-epimerase: EXE57_10185.
(2) alpha-D-Galactose <=> alpha-D-Galactose 1-phosphate. ATP + alpha-D-Galactose <=> ADP + alpha-D-Galactose 1-phosphate (R01092, EC 2.7.1.6). Catalysed by galactokinase: galK (EXE57_11520).
(3) alpha-D-Galactose 1-phosphate + UDP-glucose <=> UDP-alpha-D-galactose + D-Glucose 1-phosphate. Reaction R00955. No gene is listed for this step.
(4) UDP-alpha-D-galactose <=> UDP-glucose. Reaction R00291 (EXE57_09775, galE), as in step 1 of module M01004.

Trehalose biosynthesis, D-glucose-1P => trehalose (module M00565, partly present):
(1) D-Glucose 1-phosphate <=> ADP-glucose. ATP + D-Glucose 1-phosphate <=> Diphosphate + ADP-glucose (R00948, EC 2.7.7.27). Catalysed by glucose-1-phosphate adenylyltransferase: EXE57_04050, glgC (EXE57_07995).
(2) ADP-glucose <=> Amylose. Reaction R02421. No gene is listed for this step.
(3) Amylose <=> Starch (R02110, EC 2.4.1.18). Catalysed by 1,4-alpha-glucan branching enzyme: glgB (EXE57_04895).
(4) Starch <=> Maltodextrin. Starch + n H2O <=> (n+1) Maltodextrin (R11261, EC 3.2.1.68). Catalysed by isoamylase: glgX (EXE57_04870), glgX (EXE57_10680).
(5) Maltodextrin <=> 1-alpha-D-[(1->4)-alpha-D-Glucosyl](n-1)-alpha-D-glucopyranoside. Reaction R01824. No gene is listed for this step.
(6) 1-alpha-D-[(1->4)-alpha-D-Glucosyl](n-1)-alpha-D-glucopyranoside <=> alpha,alpha-Trehalose. Reaction R11256. No gene is listed for this step.

GABA biosynthesis, eukaryotes, putrescine => GABA (module M00135, partly present):
(1) Putrescine <=> N-Acetylputrescine. Reaction R01156. No gene is listed for this step.
(2) N-Acetylputrescine <=> N4-Acetylaminobutanal. N-Acetylputrescine + H2O + Oxygen <=> N4-Acetylaminobutanal + Ammonia + Hydrogen peroxide (R04025, EC 1.4.3.4). Catalysed by monoamine oxidase: EXE57_03880.
(3) N4-Acetylaminobutanal <=> 4-Acetamidobutanoate. N4-Acetylaminobutanal + NAD+ + H2O <=> 4-Acetamidobutanoate + NADH + H+ (R05050, EC 1.2.1.3). Catalysed by aldehyde dehydrogenase (NAD+): EXE57_07055.
(4) 4-Acetamidobutanoate <=> 4-Aminobutanoate. Reaction R01987. No gene is listed for this step.

Glycogen degradation, glycogen => glucose-6P (module M00855, partly present):
(1) Starch <=> D-Glucose 1-phosphate. Starch + Orthophosphate <=> Amylose + D-Glucose 1-phosphate (R02111, EC 2.4.1.1). Catalysed by glycogen phosphorylase: EXE57_04875; 4-alpha-glucanotransferase: malQ (EXE57_15075).
(2) D-Glucose 1-phosphate <=> D-Glucose 6-phosphate (R08639, EC 5.4.2.2). Catalysed by phosphoglucomutase: EXE57_13360.

Further reactions:
- Acetoacetyl-[acp] <=> (3R)-3-Hydroxybutanoyl-[acyl-carrier protein]. (3R)-3-Hydroxybutanoyl-[acyl-carrier protein] + NADP+ <=> Acetoacetyl-[acp] + NADPH + H+ (R04533, EC 1.1.1.100). Catalysed by 3-oxoacyl-[acyl-carrier protein] reductase: EXE57_01030, EXE57_01440, EXE57_01470, EXE57_01545, EXE57_17140.
- Butyryl-[acp] + Malonyl-[acyl-carrier protein] <=> 3-Oxohexanoyl-[acp]. Butyryl-[acp] + Malonyl-[acyl-carrier protein] <=> 3-Oxohexanoyl-[acp] + CO2 + Acyl-carrier protein (R04952, EC 2.3.1.179). Catalysed by 3-oxoacyl-[acyl-carrier-protein] synthase II: fabF.
- 3-Oxohexanoyl-[acp] <=> (3R)-3-Hydroxyhexanoyl-[acyl-carrier protein]. (3R)-3-Hydroxyhexanoyl-[acyl-carrier protein] + NADP+ <=> 3-Oxohexanoyl-[acp] + NADPH + H+ (R04953, EC 1.1.1.100). Catalysed by 3-oxoacyl-[acyl-carrier protein] reductase: EXE57_01030, EXE57_01440, EXE57_01470, EXE57_01545, EXE57_17140.
- Hexanoyl-[acp] + Malonyl-[acyl-carrier protein] <=> 3-Oxooctanoyl-[acp]. Hexanoyl-[acp] + Malonyl-[acyl-carrier protein] <=> 3-Oxooctanoyl-[acp] + CO2 + Acyl-carrier protein (R04957, EC 2.3.1.179). Catalysed by 3-oxoacyl-[acyl-carrier-protein] synthase II: fabF.
- 3-Oxooctanoyl-[acp] <=> (3R)-3-Hydroxyoctanoyl-[acyl-carrier protein]. (3R)-3-Hydroxyoctanoyl-[acyl-carrier protein] + NADP+ <=> 3-Oxooctanoyl-[acp] + NADPH + H+ (R04536, EC 1.1.1.100). Catalysed by 3-oxoacyl-[acyl-carrier protein] reductase: EXE57_01030, EXE57_01440, EXE57_01470, EXE57_01545, EXE57_17140.
- Octanoyl-[acp] + Malonyl-[acyl-carrier protein] <=> 3-Oxodecanoyl-[acp]. Octanoyl-[acp] + Malonyl-[acyl-carrier protein] <=> 3-Oxodecanoyl-[acp] + CO2 + Acyl-carrier protein (R04960, EC 2.3.1.179). Catalysed by 3-oxoacyl-[acyl-carrier-protein] synthase II: fabF.
- 3-Oxodecanoyl-[acp] <=> (3R)-3-Hydroxydecanoyl-[acyl-carrier protein]. (3R)-3-Hydroxydecanoyl-[acyl-carrier protein] + NADP+ <=> 3-Oxodecanoyl-[acp] + NADPH (R04534, EC 1.1.1.100). Catalysed by 3-oxoacyl-[acyl-carrier protein] reductase: EXE57_01030, EXE57_01440, EXE57_01470, EXE57_01545, EXE57_17140.
- Decanoyl-[acp] + Malonyl-[acyl-carrier protein] <=> 3-Oxododecanoyl-[acp]. Decanoyl-[acp] + Malonyl-[acyl-carrier protein] <=> 3-Oxododecanoyl-[acp] + CO2 + Acyl-carrier protein (R04963, EC 2.3.1.179). Catalysed by 3-oxoacyl-[acyl-carrier-protein] synthase II: fabF.
- 3-Oxododecanoyl-[acp] <=> (3R)-3-Hydroxydodecanoyl-[acyl-carrier protein]. (3R)-3-Hydroxydodecanoyl-[acyl-carrier protein] + NADP+ <=> 3-Oxododecanoyl-[acp] + NADPH + H+ (R04964, EC 1.1.1.100). Catalysed by 3-oxoacyl-[acyl-carrier protein] reductase: EXE57_01030, EXE57_01440, EXE57_01470, EXE57_01545, EXE57_17140.
- Dodecanoyl-[acyl-carrier protein] + Malonyl-[acyl-carrier protein] <=> 3-Oxotetradecanoyl-[acp]. Dodecanoyl-[acyl-carrier protein] + Malonyl-[acyl-carrier protein] <=> 3-Oxotetradecanoyl-[acp] + CO2 + Acyl-carrier protein (R04726, EC 2.3.1.179). Catalysed by 3-oxoacyl-[acyl-carrier-protein] synthase II: fabF.
- 3-Oxotetradecanoyl-[acp] <=> (3R)-3-Hydroxytetradecanoyl-[acyl-carrier protein]. (3R)-3-Hydroxytetradecanoyl-[acyl-carrier protein] + NADP+ <=> 3-Oxotetradecanoyl-[acp] + NADPH + H+ (R04566, EC 1.1.1.100). Catalysed by 3-oxoacyl-[acyl-carrier protein] reductase: EXE57_01030, EXE57_01440, EXE57_01470, EXE57_01545, EXE57_17140.
- Tetradecanoyl-[acp] + Malonyl-[acyl-carrier protein] <=> 3-Oxohexadecanoyl-[acp]. Tetradecanoyl-[acp] + Malonyl-[acyl-carrier protein] <=> 3-Oxohexadecanoyl-[acp] + CO2 + Acyl-carrier protein (R04968, EC 2.3.1.179). Catalysed by 3-oxoacyl-[acyl-carrier-protein] synthase II: fabF.
- 3-Oxohexadecanoyl-[acp] <=> (3R)-3-Hydroxypalmitoyl-[acyl-carrier protein]. (3R)-3-Hydroxypalmitoyl-[acyl-carrier protein] + NADP+ <=> 3-Oxohexadecanoyl-[acp] + NADPH + H+ (R04543, EC 1.1.1.100). Catalysed by 3-oxoacyl-[acyl-carrier protein] reductase: EXE57_01030, EXE57_01440, EXE57_01470, EXE57_01545, EXE57_17140.
- (25R)-3alpha,7alpha,12alpha-Trihydroxy-5beta-cholestan-26-oyl-CoA <=> (25S)-3alpha,7alpha,12alpha-Trihydroxy-5beta-cholestan-26-oyl-CoA (R08734, EC 5.1.99.4). Catalysed by alpha-methylacyl-CoA racemase: EXE57_12680.
- (25R)-3alpha,7alpha-Dihydroxy-5beta-cholestanoyl-CoA <=> (25S)-3alpha,7alpha-Dihydroxy-5beta-cholestanoyl-CoA (R08739, EC 5.1.99.4). Catalysed by alpha-methylacyl-CoA racemase: EXE57_12680.
- 3-Hydroxypropionyl-CoA <=> Propenoyl-CoA. 3-Hydroxypropionyl-CoA <=> Propenoyl-CoA + H2O (R03045, EC 4.2.1.17). Catalysed by enoyl-CoA hydratase: EXE57_04865, EXE57_06075; 3-hydroxyacyl-CoA dehydrogenase / enoyl-CoA hydratase / 3-hydroxybutyryl-CoA epimerase: EXE57_12725.
- Propanoyl-CoA <=> L-erythro-3-Methylmalyl-CoA. Propanoyl-CoA + Glyoxylate <=> L-erythro-3-Methylmalyl-CoA (R00934, EC 4.1.3.24). Catalysed by malyl-CoA/(S)-citramalyl-CoA lyase: EXE57_13540.
- (3S)-Citramalyl-CoA <=> Acetyl-CoA + Pyruvate (R00237, EC 4.1.3.25). Catalysed by malyl-CoA/(S)-citramalyl-CoA lyase: EXE57_13540.
- Long-chain trans-2-enoyl-[acyl-carrier protein] => Long-chain acyl-[acyl-carrier protein]. Long-chain acyl-[acyl-carrier protein] + NAD+ <=> Long-chain trans-2-enoyl-[acyl-carrier protein] + NADH + H+ (R13261, EC 1.3.1.118). Catalysed by meromycolic acid enoyl-[acyl-carrier protein] reductase: fabI (EXE57_01475).
- Very-long-chain trans-2-enoyl-[acyl-carrier protein] => Very-long-chain acyl-[acyl-carrier protein]. Very-long-chain acyl-[acyl-carrier protein] + NAD+ <=> Very-long-chain trans-2-enoyl-[acyl-carrier protein] + NADH + H+ (R13265, EC 1.3.1.118). Catalysed by meromycolic acid enoyl-[acyl-carrier protein] reductase: fabI.
- Ultra-long-chain mono-unsaturated trans-2-enoyl-[acyl-carrier protein] <=> Ultra-long-chain mono-unsaturated acyl-[acyl-carrier protein]. Ultra-long-chain mono-unsaturated acyl-[acyl-carrier protein] + NAD+ <=> Ultra-long-chain mono-unsaturated trans-2-enoyl-[acyl-carrier protein] + NADH + H+ (R13269, EC 1.3.1.118). Catalysed by meromycolic acid enoyl-[acyl-carrier protein] reductase: fabI.
- Ultra-long-chain di-unsaturated trans-2-enoyl-[acyl-carrier protein] <=> Ultra-long-chain di-unsaturated acyl-[acyl-carrier protein]. Ultra-long-chain di-unsaturated acyl-[acyl-carrier protein] + NAD+ <=> Ultra-long-chain di-unsaturated trans-2-enoyl-[acyl-carrier protein] + NADH + H+ (R13273, EC 1.3.1.118). Catalysed by meromycolic acid enoyl-[acyl-carrier protein] reductase: fabI.
- OPC8-CoA <=> trans-2-Enoyl-OPC8-CoA. OPC8-CoA + FAD <=> trans-2-Enoyl-OPC8-CoA + FADH2 (R07888, EC 1.3.3.6). Catalysed by acyl-CoA oxidase: EXE57_10035.
- OPC6-CoA <=> trans-2-Enoyl-OPC6-CoA. OPC6-CoA + FAD <=> trans-2-Enoyl-OPC6-CoA + FADH2 (R07892, EC 1.3.3.6). Catalysed by acyl-CoA oxidase: EXE57_10035.
- OPC4-CoA <=> trans-2-Enoyl-OPC4-CoA. OPC4-CoA + FAD <=> trans-2-Enoyl-OPC4-CoA + FADH2 (R07896, EC 1.3.3.6). Catalysed by acyl-CoA oxidase: EXE57_10035.
- (2S)-Ethylmalonyl-CoA <=> (2R)-Ethylmalonyl-CoA (R09979, EC 5.1.99.1). Catalysed by methylmalonyl-CoA/ethylmalonyl-CoA epimerase: mce.
- (2R)-Ethylmalonyl-CoA <=> (2S)-Methylsuccinyl-CoA (R09292, EC 5.4.99.63). Catalysed by ethylmalonyl-CoA mutase: EXE57_05100.
- 2-Oxoglutarate <=> L-Glutamate. L-Glutamate + NADP+ + H2O <=> 2-Oxoglutarate + Ammonia + NADPH + H+ (R00248, EC 1.4.1.13). Catalysed by glutamate synthase (NADPH) large chain: gltB (EXE57_00325); glutamate synthase (NADPH) small chain: EXE57_00330.
- D-Erythrose 4-phosphate + Glycerone phosphate <=> Sedoheptulose 1,7-bisphosphate. Sedoheptulose 1,7-bisphosphate <=> Glycerone phosphate + D-Erythrose 4-phosphate (R01829, EC 4.1.2.13). Catalysed by fructose-bisphosphate aldolase, class I: EXE57_03985; fructose-bisphosphate aldolase, class II: fbaA.
- 5'-Methylthioadenosine <=> S-Methyl-5-thio-D-ribose 1-phosphate. 5'-Methylthioadenosine + Orthophosphate <=> Adenine + S-Methyl-5-thio-D-ribose 1-phosphate (R01402, EC 2.4.2.28). Catalysed by 5'-methylthioadenosine phosphorylase: EXE57_03490; purine-nucleoside/S-methyl-5'-thioadenosine phosphorylase / adenosine deaminase: pgeF.
- Chorismate <=> 2-Amino-2-deoxyisochorismate. 2-Amino-2-deoxyisochorismate + L-Glutamate <=> Chorismate + L-Glutamine (R08956, EC 2.6.1.86). Catalysed by 2-amino-4-deoxychorismate synthase: EXE57_12930.
- Dolichyl phosphate D-mannose + [Protein]-L-serine <=> (Man)1 (Ser/Thr)1. Dolichyl phosphate D-mannose + [Protein]-L-serine <=> Dolichyl phosphate + G13027 (R07620, EC 2.4.1.109). Catalysed by dolichyl-phosphate-mannose-protein mannosyltransferase: EXE57_08525.
- 5-Oxopentanoate <=> Glutarate. 5-Oxopentanoate + NAD+ + H2O <=> Glutarate + NADH + H+ (R02401, EC 1.2.1.20). Catalysed by succinate-semialdehyde dehydrogenase / glutarate-semialdehyde dehydrogenase: EXE57_07480, EXE57_12605, EXE57_13185.
- Glutaryl-CoA <=> Crotonoyl-CoA. Glutaryl-CoA + Electron-transferring flavoprotein <=> Crotonoyl-CoA + Reduced electron-transferring flavoprotein + CO2 (R02488, EC 1.3.8.6). Catalysed by glutaryl-CoA dehydrogenase: EXE57_12565.
- Malonyl-[acp] methyl ester <=> 3-Ketoglutaryl-[acp] methyl ester. Malonyl-[acp] methyl ester + Malonyl-[acyl-carrier protein] <=> 3-Ketoglutaryl-[acp] methyl ester + CO2 + Acyl-carrier protein (R10115, EC 2.3.1.179). Catalysed by 3-oxoacyl-[acyl-carrier-protein] synthase II: fabF.
- 3-Ketoglutaryl-[acp] methyl ester <=> 3-Hydroxyglutaryl-[acp] methyl ester. 3-Ketoglutaryl-[acp] methyl ester + NADPH + H+ <=> 3-Hydroxyglutaryl-[acp] methyl ester + NADP+ (R10116, EC 1.1.1.100). Catalysed by 3-oxoacyl-[acyl-carrier protein] reductase: EXE57_01030, EXE57_01440, EXE57_01470, EXE57_01545, EXE57_17140.
- Glutaryl-[acp] methyl ester <=> 3-Ketopimeloyl-[acp] methyl ester. Glutaryl-[acp] methyl ester + Malonyl-[acyl-carrier protein] <=> 3-Ketopimeloyl-[acp] methyl ester + CO2 + Acyl-carrier protein (R10119, EC 2.3.1.179). Catalysed by 3-oxoacyl-[acyl-carrier-protein] synthase II: fabF.
- 3-Ketopimeloyl-[acp] methyl ester <=> 3-Hydroxypimeloyl-[acp] methyl ester. 3-Ketopimeloyl-[acp] methyl ester + NADPH + H+ <=> 3-Hydroxypimeloyl-[acp] methyl ester + NADP+ (R10120, EC 1.1.1.100). Catalysed by 3-oxoacyl-[acyl-carrier protein] reductase: EXE57_01030, EXE57_01440, EXE57_01470, EXE57_01545, EXE57_17140.
- Thiamin monophosphate <=> Thiamin diphosphate. ATP + Thiamin monophosphate <=> ADP + Thiamin diphosphate (R00617, EC 2.7.4.16). Catalysed by thiamine-monophosphate kinase: EXE57_18470.
- 2-Methoxy-6-all-trans-polyprenyl-1,4-benzoquinol <=> 5-Methoxy-2-methyl-3-(all-trans-polyprenyl)benzene-1,4-diol. S-Adenosyl-L-methionine + 2-Methoxy-6-all-trans-polyprenyl-1,4-benzoquinol <=> S-Adenosyl-L-homocysteine + 5-Methoxy-2-methyl-3-(all-trans-polyprenyl)benzene-1,4-diol (R09737, EC 2.1.1.201). Catalysed by demethylmenaquinone methyltransferase / 2-methoxy-6-polyprenyl-1,4-benzoquinol methylase: EXE57_09525.
- UDP-glucose <=> UDP-glucuronate. UDP-glucose + H2O + 2 NAD+ <=> UDP-glucuronate + 2 NADH + 2 H+ (R00286, EC 1.1.1.22). Catalysed by UDPglucose 6-dehydrogenase: EXE57_14665.
- Xylitol <=> D-Xylulose. Xylitol + NAD+ <=> D-Xylulose + NADH + H+ (R01896, EC 1.1.1.14). Catalysed by L-iditol 2-dehydrogenase: EXE57_19000.
- D-Xylulose <=> D-Xylulose 5-phosphate. ATP + D-Xylulose <=> ADP + D-Xylulose 5-phosphate (R01639, EC 2.7.1.17). Catalysed by xylulokinase: xylB (EXE57_16340).
- trans-Cinnamate <=> cis-3-(3-Carboxyethenyl)-3,5-cyclohexadiene-1,2-diol. trans-Cinnamate + Oxygen + NADH + H+ <=> cis-3-(3-Carboxyethenyl)-3,5-cyclohexadiene-1,2-diol + NAD+ (R06783, EC 1.14.12.19). Catalysed by 3-phenylpropionate/trans-cinnamate dioxygenase ferredoxin reductase component: EXE57_19440; 3-phenylpropionate/trans-cinnamate dioxygenase ferredoxin component: EXE57_01355.
- (GlcA)1 (GlcNAc)1 (S)1 <=> (GlcA)1 (GlcNAc)1. G09660 + H2O <=> G02632 + Sulfate (R07819, EC 3.1.6.14). Catalysed by N-acetylglucosamine-6-sulfatase: EXE57_00415.
- (Z)-But-2-ene-1,2,3-tricarboxylate <=> (2S,3R)-3-Hydroxybutane-1,2,3-tricarboxylate. (2S,3R)-3-Hydroxybutane-1,2,3-tricarboxylate <=> (Z)-But-2-ene-1,2,3-tricarboxylate + H2O (R04425, EC 4.2.1.99). Catalysed by aconitate hydratase A / 2-methylisocitrate dehydratase: acnA.
- Pyruvate <=> L-Alanine. L-Alanine + 2-Oxoglutarate <=> Pyruvate + L-Glutamate (R00258, EC 2.6.1.2). Catalysed by alanine-synthesizing transaminase: EXE57_11950.
- 5,10-Methylenetetrahydromethanopterin <=> 5-Methyl-5,6,7,8-tetrahydromethanopterin. 5,10-Methylenetetrahydromethanopterin + Reduced coenzyme F420 <=> 5-Methyl-5,6,7,8-tetrahydromethanopterin + Coenzyme F420 (R04464, EC 1.5.98.2). Catalysed by 5,10-methylenetetrahydromethanopterin reductase: EXE57_05580.
- (6Z,9Z,12Z,15Z,18Z,21Z)-Tetracosahexaenoyl-CoA => (2E,6Z,9Z,12Z,15Z,18Z,21Z)-Tetracosaheptaenoyl-CoA. (6Z,9Z,12Z,15Z,18Z,21Z)-Tetracosahexaenoyl-CoA + Oxygen <=> (2E,6Z,9Z,12Z,15Z,18Z,21Z)-Tetracosaheptaenoyl-CoA + Hydrogen peroxide (R07934, EC 1.3.3.6). Catalysed by acyl-CoA oxidase: EXE57_10035.
- (6Z,9Z,12Z,15Z,18Z)-Tetracosapentaenoyl-CoA => (2E,6Z,9Z,12Z,15Z,18Z)-Tetracosahexaenoyl-CoA. (6Z,9Z,12Z,15Z,18Z)-Tetracosapentaenoyl-CoA + Oxygen <=> (2E,6Z,9Z,12Z,15Z,18Z)-Tetracosahexaenoyl-CoA + Hydrogen peroxide (R07950, EC 1.3.3.6). Catalysed by acyl-CoA oxidase: EXE57_10035.
- Anthraniloyl-CoA <=> 2-Methylquinolin-4-ol. Anthraniloyl-CoA + 2 Malonyl-CoA <=> 2-Methylquinolin-4-ol + 3 CO2 + 3 CoA (R12049, EC 2.3.1.-). Catalysed by acyl carrier protein: EXE57_04345.
- Indoleglycerol phosphate <=> Indole. Indoleglycerol phosphate <=> Indole + D-Glyceraldehyde 3-phosphate (R02340, EC 4.2.1.20). Catalysed by tryptophan synthase alpha chain: EXE57_00310; tryptophan synthase beta chain: trpB.
- Acetate <=> Acetyl-CoA. ATP + Acetate + CoA <=> AMP + Diphosphate + Acetyl-CoA (R00235, EC 6.2.1.1). Catalysed by acetyl-CoA synthetase: acs (EXE57_10310).
- 5,10-Methylenetetrahydrofolate <=> 5-Methyltetrahydrofolate. 5-Methyltetrahydrofolate + NAD+ <=> 5,10-Methylenetetrahydrofolate + NADH + H+ (R07168, EC 1.5.1.54). Catalysed by methylenetetrahydrofolate reductase (NADH): EXE57_00005, EXE57_07185.
- 2-Oxo-3-hydroxy-4-phosphobutanoate <=> O-Phospho-4-hydroxy-L-threonine. O-Phospho-4-hydroxy-L-threonine + 2-Oxoglutarate <=> 2-Oxo-3-hydroxy-4-phosphobutanoate + L-Glutamate (R05085, EC 2.6.1.52). Catalysed by phosphoserine aminotransferase: EXE57_08970.
- Pyridoxine phosphate <=> Pyridoxal phosphate. Pyridoxine phosphate + Oxygen <=> Hydrogen peroxide + Pyridoxal phosphate (R00278, EC 1.4.3.5). Catalysed by pyridoxamine 5'-phosphate oxidase: pdxH (EXE57_08915).
- Thiamin monophosphate <=> Thiamine. Thiamin monophosphate + H2O <=> Thiamine + Orthophosphate (R02135, EC 3.1.3.100). Catalysed by ribosome biogenesis GTPase / thiamine phosphate phosphatase: rsgA (EXE57_05410).
- 2-trans,6-trans-Farnesal <=> Farnesoic acid. 2-trans,6-trans-Farnesal + NAD+ + H2O <=> Farnesoic acid + NADH + H+ (R08146, EC 1.2.1.3). Catalysed by aldehyde dehydrogenase (NAD+): EXE57_07055.
- 3-Ureidopropionate <=> beta-Alanine. 3-Ureidopropionate + H2O <=> beta-Alanine + CO2 + Ammonia (R00905, EC 3.5.1.6). Catalysed by beta-ureidopropionase / N-carbamoyl-L-amino-acid hydrolase: EXE57_13570.
- (R)-3-Ureidoisobutyrate <=> (R)-3-Amino-2-methylpropanoate. (R)-3-Ureidoisobutyrate + H2O <=> (R)-3-Amino-2-methylpropanoate + CO2 + Ammonia (R04666, EC 3.5.1.6). Catalysed by beta-ureidopropionase / N-carbamoyl-L-amino-acid hydrolase: EXE57_13570.
